TCA cycle V (2-oxoglutarate synthase) in an organism or community that the file does not name
Subsystem of akk_GCF_023516715.1 (Zhangjyfree/fast-mic-manuscript), a genome-scale metabolic model of an organism or community that the file does not name. It holds 27 reactions and 8 genes.

1. (S)-malate:NAD+ oxidoreductase, EC 1.1.1.37
   NAD + L-Malate <=> H+ + NADH + Oxaloacetate  (cytosol)
   Genes: NZ_JAMGSI010000001_1_195
   KEGG R00342; MetaNetX MNXR101439

2. acetyl-CoA:oxaloacetate C-acetyltransferase (thioester-hydrolysing), EC 2.3.3.3, 2.3.3.16, 2.3.3.1
   H2O + Acetyl-CoA + Oxaloacetate => H+ + CoA + Citrate  (cytosol)
   Genes: NZ_JAMGSI010000001_1_374
   KEGG R00351; MetaNetX MNXR96920

3. citrate hydroxymutase, EC 4.2.1.3
   Citrate <=> Isocitrate  (cytosol)
   Genes: NZ_JAMGSI010000002_1_382
   KEGG R01324; MetaNetX MNXR95384

4. Isocitrate:NADP+ oxidoreductase (decarboxylating), EC 1.1.1.42
   NADP + Isocitrate => CO2 + NADPH + 2-Oxoglutarate  (cytosol)
   Genes: NZ_JAMGSI010000001_1_959
   KEGG R00267; MetaNetX MNXR100781

5. 2-oxoglutarate synthase, EC 1.2.7.3
   H+ + CO2 + Succinyl-CoA + 2 Reducedferredoxin <=> CoA + 2-Oxoglutarate + 2 Oxidizedferredoxin  (cytosol)

6. Isocitrate:NADP+ oxidoreductase (decarboxylating), EC 1.1.1.42
   NADP + Isocitrate <=> H+ + NADPH + Oxalosuccinate  (cytosol)
   Genes: NZ_JAMGSI010000001_1_959
   KEGG R01899; MetaNetX MNXR105340

7. oxalosuccinate carboxy-lyase (2-oxoglutarate-forming), EC 1.1.1.42
   H+ + Oxalosuccinate => CO2 + 2-Oxoglutarate  (cytosol)
   Genes: NZ_JAMGSI010000001_1_959
   KEGG R00268; MetaNetX MNXR105305

8. Isocitrate:NADP+ oxidoreductase, EC 1.1.1.42
   NADP + D-threo-Isocitric acid <=> H+ + NADPH + Oxalosuccinate  (cytosol)
   Genes: NZ_JAMGSI010000001_1_959

9. Isocitrate:NADP+ oxidoreductase, EC 1.1.1.42
   NADP + D-erythro-Isocitric acid <=> H+ + NADPH + Oxalosuccinate  (cytosol)
   Genes: NZ_JAMGSI010000001_1_959

10. isocitrate hydro-lyase (cis-aconitate-forming), EC 4.2.1.3
   Isocitrate <=> H2O + cis-Aconitate  (cytosol)
   Genes: NZ_JAMGSI010000002_1_382
   KEGG R01900; MetaNetX MNXR95387

11. citrate hydro-lyase (cis-aconitate-forming), EC 4.2.1.3
   Citrate <=> H2O + cis-Aconitate  (cytosol)
   Genes: NZ_JAMGSI010000002_1_382
   KEGG R01325; MetaNetX MNXR95386

12. isocitrate hydro-lyase (cis-aconitate-forming), EC 4.2.1.3
   D-threo-Isocitric acid <=> H2O + cis-Aconitate  (cytosol)
   Genes: NZ_JAMGSI010000002_1_382

13. isocitrate hydro-lyase (cis-aconitate-forming), EC 4.2.1.3
   D-erythro-Isocitric acid <=> H2O + cis-Aconitate  (cytosol)
   Genes: NZ_JAMGSI010000002_1_382

14. citrate hydroxymutase, EC 4.2.1.3
   Citrate <=> D-threo-Isocitric acid  (cytosol)
   Genes: NZ_JAMGSI010000002_1_382

15. Isocitrate:NADP+ oxidoreductase (decarboxylating), EC 1.1.1.42
   NADP + D-threo-Isocitric acid => CO2 + NADPH + 2-Oxoglutarate  (cytosol)
   Genes: NZ_JAMGSI010000001_1_959

16. citrate hydroxymutase, EC 4.2.1.3
   Citrate <=> D-erythro-Isocitric acid  (cytosol)
   Genes: NZ_JAMGSI010000002_1_382

17. Isocitrate:NADP+ oxidoreductase (decarboxylating), EC 1.1.1.42
   NADP + D-erythro-Isocitric acid => CO2 + NADPH + 2-Oxoglutarate  (cytosol)
   Genes: NZ_JAMGSI010000001_1_959

18. (S)-malate hydro-lyase (fumarate-forming), EC 4.2.1.2
   L-Malate <=> H2O + Fumarate  (cytosol)
   Genes: NZ_JAMGSI010000001_1_1168
   KEGG R01082; MetaNetX MNXR99705

19. fumarate reductase, EC 1.3.5.1
   Fumarate + Menaquinol 8 => Succinate + Menaquinone 8  (cytosol)
   Genes: NZ_JAMGSI010000002_1_191

20. Succinate:CoA ligase (ADP-forming), EC 6.2.1.5
   ATP + CoA + Succinate <=> Phosphate + ADP + Succinyl-CoA  (cytosol)
   Genes: NZ_JAMGSI010000001_1_550 and NZ_JAMGSI010000001_1_551
   KEGG R00405; MetaNetX MNXR104635

21. fumarate reductase complex (i.e. FRD, involved in anaerobic respiration, repressed in aerobic respiration), EC 1.3.5.1
   Succinate + Ubiquinone-8 => Fumarate + Ubiquinol-8  (cytosol)
   Genes: NZ_JAMGSI010000002_1_191

22. fumarate reductase, EC 1.3.5.1
   Fumarate + 2-Demethylmenaquinol 8 => Succinate + 2-Demethylmenaquinone 8  (cytosol)
   Genes: NZ_JAMGSI010000002_1_191

23. Succinic dehydrogenase, EC 1.3.5.1
   Succinate + Ubiquinone-6 => Fumarate + Ubiquinol-6  (cytosol)
   Genes: NZ_JAMGSI010000002_1_191

24. fumarate reductase, EC 1.3.5.1
   Fumarate + Menaquinol6 => Succinate + Menaquinone6  (cytosol)
   Genes: NZ_JAMGSI010000002_1_191

25. succinate dehydrogenase (menaquinol 7:0 proton), EC 1.3.5.1
   Fumarate [cytosol] + mql7 [extracellular space] <=> Succinate [cytosol] + Menaquinone 7 [extracellular space]
   Genes: NZ_JAMGSI010000002_1_191

26. succinate dehydrogenase (methylmenaquinol 7: 0proton), EC 1.3.5.1
   Fumarate [cytosol] + methymenaquinol 7 [extracellular space] => Succinate [cytosol] + methylmenaquinone 7 [extracellular space]
   Genes: NZ_JAMGSI010000002_1_191

27. Itaconate:CoA ligase (ADP-forming), EC 6.2.1.5
   H+ + ATP + CoA + Itaconate <=> Phosphate + ADP + Itaconyl-CoA  (cytosol)
   Genes: NZ_JAMGSI010000001_1_550 and NZ_JAMGSI010000001_1_551
   KEGG R02404; MetaNetX MNXR100884